heptadecane biosynthesis in an organism or community that the file does not name
Subsystem of BP (cumbof/muODE), a genome-scale metabolic model of an organism or community that the file does not name. It holds 4 reactions and 1 gene.

reaction | equation | compartment | EC | gene rule | PMID
myristate-[acyl-carrier-protein] ligase | ATP + ACP + Myristic acid => H+ + AMP + PPi + Myristoyl-ACP | cytosol | 6.2.1.20 | ABXX02000005_1_97 | -
laurate-[acyl-carrier-protein] ligase | ATP + ACP + ddca => H+ + AMP + PPi + Dodecanoyl-ACP | cytosol | 6.2.1.20 | ABXX02000005_1_97 | -
acyl-[acyl-carrier-protein] synthetase  (n-C10:0) | ATP + ACP + Decanoate => H+ + AMP + PPi + Decanoyl-ACP | cytosol | 6.2.1.20 | ABXX02000005_1_97 | -
acyl-[acyl-carrier-protein] synthetase  (n-C8:0) | ATP + ACP + octanoate => H+ + AMP + PPi + Octanoyl-ACP | cytosol | 6.2.1.20 | ABXX02000005_1_97 | -